Pathway: Pentose phosphate pathway - Chromobacterium phragmitis IIBBL 112-1
KEGG pathway chri00030
Organism: Chromobacterium phragmitis IIBBL 112-1 (Prokaryotes > Bacteria > Betaproteobacteria > Chromobacterium)
Derived from the reference map by orthology, which does not show that the pathway is active here.
Class: Metabolism > Carbohydrate metabolism

Pentose phosphate pathway, non-oxidative phase, fructose-6P => ribose-5P (module M00007, complete in this genome)
Step 1: D-Fructose 6-phosphate + D-Glyceraldehyde 3-phosphate <=> D-Erythrose 4-phosphate + D-Xylulose 5-phosphate (R01067, EC 2.2.1.1). Catalysed by transketolase: tkt (DK842_08390), DK842_18680.
Step 2: D-Erythrose 4-phosphate + D-Fructose 6-phosphate <=> Sedoheptulose 7-phosphate + D-Glyceraldehyde 3-phosphate. Sedoheptulose 7-phosphate + D-Glyceraldehyde 3-phosphate <=> D-Erythrose 4-phosphate + D-Fructose 6-phosphate (R08575, EC 2.2.1.2). Catalysed by transaldolase: tal (DK842_06450).
Step 3: Sedoheptulose 7-phosphate + D-Glyceraldehyde 3-phosphate <=> D-Ribose 5-phosphate + D-Xylulose 5-phosphate (R01641, EC 2.2.1.1). Catalysed by transketolase: tkt, DK842_18680.
Step 4: D-Xylulose 5-phosphate <=> D-Ribulose 5-phosphate. D-Ribulose 5-phosphate <=> D-Xylulose 5-phosphate (R01529, EC 5.1.3.1). Catalysed by ribulose-phosphate 3-epimerase: DK842_18230.
Step 5: D-Ribulose 5-phosphate <=> D-Ribose 5-phosphate. D-Ribose 5-phosphate <=> D-Ribulose 5-phosphate (R01056, EC 5.3.1.6). Catalysed by ribose 5-phosphate isomerase A: DK842_13800.

Entner-Doudoroff pathway, glucose-6P => glyceraldehyde-3P + pyruvate (module M00008, complete in this genome)
Step 1: beta-D-Glucose 6-phosphate => D-Glucono-1,5-lactone 6-phosphate. beta-D-Glucose 6-phosphate + NADP+ <=> D-Glucono-1,5-lactone 6-phosphate + NADPH + H+ (R02736, EC 1.1.1.363, 1.1.1.49). Catalysed by glucose-6-phosphate 1-dehydrogenase: zwf (DK842_08665).
Step 2: D-Glucono-1,5-lactone 6-phosphate => 6-Phospho-D-gluconate. D-Glucono-1,5-lactone 6-phosphate + H2O <=> 6-Phospho-D-gluconate (R02035, EC 3.1.1.31). Catalysed by 6-phosphogluconolactonase: pgl (DK842_08670).
Step 3: 6-Phospho-D-gluconate => 2-Dehydro-3-deoxy-6-phospho-D-gluconate. 6-Phospho-D-gluconate <=> 2-Dehydro-3-deoxy-6-phospho-D-gluconate + H2O (R02036, EC 4.2.1.12). Catalysed by phosphogluconate dehydratase: DK842_08660.
Step 4: 2-Dehydro-3-deoxy-6-phospho-D-gluconate <=> D-Glyceraldehyde 3-phosphate + Pyruvate (R05605, EC 4.1.2.14). Catalysed by 2-dehydro-3-deoxyphosphogluconate aldolase / (4S)-4-hydroxy-2-oxoglutarate aldolase: DK842_08655.

Pentose phosphate pathway (Pentose phosphate cycle) (module M00004, partly present)
Step 1: beta-D-Glucose 6-phosphate => D-Glucono-1,5-lactone 6-phosphate. Reaction R02736 (zwf), as in step 1 of module M00008. Alternatively: beta-D-Glucose 6-phosphate + NAD+ <=> D-Glucono-1,5-lactone 6-phosphate + NADH + H+ (R10907, EC 1.1.1.363). Catalysed by glucose-6-phosphate 1-dehydrogenase: zwf.
Step 2: D-Glucono-1,5-lactone 6-phosphate => 6-Phospho-D-gluconate. Reaction R02035 (pgl), as in step 2 of module M00008.
Step 3: 6-Phospho-D-gluconate => D-Ribulose 5-phosphate. Reaction R01528 or R10221. No gene is listed for this step.
Step 4: D-Ribulose 5-phosphate <=> D-Xylulose 5-phosphate. Reaction R01529 (DK842_18230), as in step 4 of module M00007.
Step 5: From the product of step 3: D-Ribulose 5-phosphate <=> D-Ribose 5-phosphate. Reaction R01056 (DK842_13800), as in step 5 of module M00007.
Step 6: D-Ribose 5-phosphate + D-Xylulose 5-phosphate <=> Sedoheptulose 7-phosphate + D-Glyceraldehyde 3-phosphate. Reaction R01641 (tkt, DK842_18680), as in step 3 of module M00007.
Step 7: Sedoheptulose 7-phosphate + D-Glyceraldehyde 3-phosphate <=> D-Erythrose 4-phosphate + D-Fructose 6-phosphate. Reaction R08575 (tal), as in step 2 of module M00007.
Step 8: D-Erythrose 4-phosphate + D-Xylulose 5-phosphate <=> D-Fructose 6-phosphate + D-Glyceraldehyde 3-phosphate. Reaction R01067 (tkt, DK842_18680), as in step 1 of module M00007.
Step 9: D-Fructose 6-phosphate <=> alpha-D-Glucose 6-phosphate. alpha-D-Glucose 6-phosphate <=> D-Fructose 6-phosphate (R13199, EC 5.3.1.9). Catalysed by glucose-6-phosphate isomerase: DK842_08685, DK842_19160.
Step 10: alpha-D-Glucose 6-phosphate <=> beta-D-Glucose 6-phosphate (R02739, EC 5.3.1.9). Catalysed by glucose-6-phosphate isomerase: DK842_08685, DK842_19160.

Formaldehyde assimilation, ribulose monophosphate pathway (module M00345, partly present)
Step 1: D-Ribulose 5-phosphate + Formaldehyde <=> D-arabino-Hex-3-ulose 6-phosphate. Reaction R05338. No gene is listed for this step.
Step 2: D-arabino-Hex-3-ulose 6-phosphate <=> D-Fructose 6-phosphate. Reaction R05339. No gene is listed for this step.
Step 3: D-Fructose 6-phosphate => D-Fructose 1,6-bisphosphate. ATP + D-Fructose 6-phosphate <=> ADP + D-Fructose 1,6-bisphosphate (R00756, EC 2.7.1.11). Catalysed by ATP-dependent phosphofructokinase / diphosphate-dependent phosphofructokinase: DK842_15955.
Step 4: D-Fructose 1,6-bisphosphate <=> D-Glyceraldehyde 3-phosphate. D-Fructose 1,6-bisphosphate <=> Glycerone phosphate + D-Glyceraldehyde 3-phosphate (R01068, EC 4.1.2.13). Catalysed by fructose-bisphosphate aldolase, class II: DK842_08415.

Further reactions
D-Ribose 5-phosphate <=> 5-Phospho-alpha-D-ribose 1-diphosphate. ATP + D-Ribose 5-phosphate <=> AMP + 5-Phospho-alpha-D-ribose 1-diphosphate (R01049, EC 2.7.6.1). Catalysed by ribose-phosphate pyrophosphokinase: DK842_11290, DK842_09180.
D-Fructose 6-phosphate <=> D-Fructose 1,6-bisphosphate. Diphosphate + D-Fructose 6-phosphate <=> Orthophosphate + D-Fructose 1,6-bisphosphate (R00764, EC 2.7.1.90). Catalysed by ATP-dependent phosphofructokinase / diphosphate-dependent phosphofructokinase: DK842_15955.
D-Fructose 1,6-bisphosphate => D-Fructose 6-phosphate. D-Fructose 1,6-bisphosphate + H2O <=> D-Fructose 6-phosphate + Orthophosphate (R00762, EC 3.1.3.11). Catalysed by fructose-1,6-bisphosphatase I: DK842_19435.
alpha-D-Glucose 6-phosphate <=> beta-D-Fructose 6-phosphate (R02740, EC 5.3.1.9). Catalysed by glucose-6-phosphate isomerase: DK842_08685, DK842_19160.
D-Gluconic acid => 6-Phospho-D-gluconate. ATP + D-Gluconic acid <=> ADP + 6-Phospho-D-gluconate (R01737, EC 2.7.1.12). Catalysed by gluconokinase: DK842_21790.
D-Glycerate => 2-Phospho-D-glycerate. D-Glycerate + ATP <=> 2-Phospho-D-glycerate + ADP (R08572, EC 2.7.1.165). Catalysed by glycerate 2-kinase: DK842_03375.
D-Ribose <=> D-Ribose 5-phosphate. ATP + D-Ribose <=> ADP + D-Ribose 5-phosphate (R01051, EC 2.7.1.15). Catalysed by ribokinase: rbsK (DK842_22135).
alpha-D-Ribose 1-phosphate <=> D-Ribose 5-phosphate (R01057, EC 5.4.2.2, 5.4.2.7). Catalysed by phosphopentomutase: DK842_03565; phosphomannomutase / phosphoglucomutase: DK842_17695.
2-Deoxy-D-ribose 1-phosphate <=> 2-Deoxy-D-ribose 5-phosphate (R02749, EC 5.4.2.7). Catalysed by phosphopentomutase: DK842_03565.
2-Deoxy-D-ribose 5-phosphate <=> D-Glyceraldehyde 3-phosphate. 2-Deoxy-D-ribose 5-phosphate <=> D-Glyceraldehyde 3-phosphate + Acetaldehyde (R01066, EC 4.1.2.4). Catalysed by deoxyribose-phosphate aldolase: DK842_03575.
Deoxyribose <=> 2-Deoxy-D-ribose 5-phosphate. 2-Deoxy-D-ribose 5-phosphate + ADP <=> Deoxyribose + ATP (R02750, EC 2.7.1.15). Catalysed by ribokinase: rbsK.
D-Ribose 1,5-bisphosphate => 5-Phospho-alpha-D-ribose 1-diphosphate. D-Ribose 1,5-bisphosphate + ATP <=> 5-Phospho-alpha-D-ribose 1-diphosphate + ADP (R06836, EC 2.7.4.23). Catalysed by ribose 1,5-bisphosphokinase: DK842_16420.

Modules complete in this genome
PRPP biosynthesis, ribose-5P => PRPP (M00005)
Pentose phosphate pathway, non-oxidative phase, fructose-6P => ribose-5P (M00007)
Entner-Doudoroff pathway, glucose-6P => glyceraldehyde-3P + pyruvate (M00008)
